One subsystem of PSTv2 (gregmedlock/psy_recon), a genome-scale metabolic model of an organism or community that the file does not name: 3 reactions and 3 genes.

- NAD + L-Malate <=> NADH + H+ + Oxaloacetate in the cytosol. malate dehydrogenase (EC 1.1.1.37), encoded by PSPTO_2359.
- 2-Phosphoglycolate + H2O => Glycolate + H+ + Phosphate in the cytosol. phosphoglycolate phosphatase (EC 3.1.3.18), encoded by PSPTO_4659.
- H2O + 10-Formyltetrahydrofolate => H+ + Formate + Tetrahydrofolate in the cytosol. formyltetrahydrofolate deformylase (EC 3.5.1.10), encoded by PSPTO_4314.

Subsystem: Glyoxylate and dicarboxylate metabolism